Fructose and mannose metabolism in Yersinia enterocolitica subsp palearctica 105 5Rr
Subsystem of AGORA2 Yersinia enterocolitica subsp palearctica 105 5Rr, a genome-scale metabolic model of Yersinia enterocolitica subsp palearctica 105 5Rr, version 2.01. It holds 20 reactions and 35 genes.

1. ATP:D-allose 6-phosphotransferase (A6PT)
   D-Allose + ATP ⇌ ADP + D-Allose 6-phosphate + H+  (cytosol)
   Genes: WP_005158011.1

2. alpha-D-mannosyl-3-phosphoglycerate phosphohydrolase (AMPGPH)
   2-(alpha-D-Mannosyl)-3-phosphoglycerate + H2O ⇌ H+ + 2(alpha-D-Mannosyl)-D-glycerate + phosphate  (cytosol)
   Genes: WP_005158965.1

3. ATP:erythritol 4-phosphotransferase (ETLPT)
   ATP + Erythritol ⇌ ADP + D-Erythritol 4-phosphate  (cytosol)
   Genes: WP_005163879.1 or YE105_RS00535

4. Fructose-2, 6-Bisphosphate 2-Phosphatase (FBP26), EC 3.1.3.46
   beta-D-fructofuranose 2,6-bisphosphate(4-) + H2O → D-Fructose 6-phosphate + phosphate  (cytosol)
   Genes: YE105_RS06250

5. ADP:D-fructose-6-phosphate 1-phosphotransferase (ADP1P)
   ADP + D-Fructose 6-phosphate ⇌ AMP + D-Fructose 1,6-bisphosphate + H+  (cytosol)
   Genes: WP_005161217.1 or WP_005160891.1 or YE105_RS00060 or YE105_RS11160

6. mannitol-1-phosphate 5-dehydrogenase (M1PD), EC 1.1.1.17
   D-Mannitol 1-phosphate + NAD+ ⇌ D-Fructose 6-phosphate + H+ + NADH  (cytosol)
   Genes: (WP_013650643.1 or YE105_RS20205) or (YE105_RS20205 or WP_013650643.1)

7. Mannose-6-Phosphate Isomerase (MAN6PI), EC 5.3.1.8
   D-Mannose 6-phosphate ⇌ D-Fructose 6-phosphate  (cytosol)
   Genes: (WP_005164757.1 or YE105_RS20005 or YE105_RS07900 or YE105_RS11570) or WP_013650618.1

8. sorbitol-6-phosphate dehydrogenase (SBTPD), EC 1.1.1.140
   NAD+ + D-Sorbitol 6-phosphate ⇌ D-Fructose 6-phosphate + H+ + NADH  (cytosol)
   Genes: YE105_RS15785 or YE105_RS15785

9. Fucokinase (FK), EC 2.7.1.52
   ATP + L-fucose → ADP + L-Fucose 1-phosphate + H+  (cytosol)
   Genes: YE105_RS14035 or WP_013650126.1

10. Hexokinase (D-Mannose:ATP) (HEX4), EC 2.7.1.1, 2.7.1.7
   ATP + D-Mannose → ADP + H+ + D-Mannose 6-phosphate  (cytosol)

11. Phosphomannomutase (PMANM), EC 5.4.2.8
   D-Mannose 1-phosphate ⇌ D-Mannose 6-phosphate  (cytosol)
   Genes: YE105_RS07905

12. Mannose-1-Phosphate Guanylyltransferase (GDP) (MAN1PT2), EC 2.7.7.22
   GDP + H+ + D-Mannose 1-phosphate → GDP-alpha-D-mannose(2-) + phosphate  (cytosol)
   Genes: YE105_RS07900 or YE105_RS07900

13. GDP-D-Mannose Dehydratase (GMAND), EC 4.2.1.47
   GDP-alpha-D-mannose(2-) → GDP-4-dehydro-6-deoxy-alpha-D-mannose(2-) + H2O  (cytosol)
   Genes: YE105_RS07920 or WP_013649619.1

14. salicylaldehyde:NAD+ oxidoreductase (SCALDOR)
   H2O + NAD+ + Salicylaldehyde ⇌ 2 H+ + NADH + Salicylic acid, o-Hydroxybenzoic acid  (cytosol)
   Genes: WP_005158505.1 or YE105_RS19540 or WP_013650576.1

15. L-sorbose 1-phosphate reductase (SRBL1PR), EC 1.1.1.-
   NADPH + L-Sorbose 1-phosphate ⇌ NADP+ + D-Sorbitol 6-phosphate  (cytosol)
   Genes: YE105_RS03725 or WP_013649262.1

16. xylose isomerase (XYLI2), EC 5.3.1.5
   D-glucose ⇌ D-Fructose  (cytosol)
   Genes: (YE105_RS20085 or WP_013650628.1) or (YE105_RS18750 or WP_005165452.1)

17. Hexokinase (D-Fructose:ATP) (HEX7), EC 2.7.1.1, 2.7.1.4
   ATP + D-Fructose → ADP + D-Fructose 6-phosphate + H+  (cytosol)

18. Ketohexokinase (KHK), EC 2.7.1.3
   ATP + D-Fructose → ADP + D-Fructose 1-phosphate + H+  (cytosol)
   Genes: YE105_RS01490

19. D-Fructose 1-Phosphate D-Glyceraldehyde-3-Phosphate-Lyase (FBA2), EC 4.1.2.13
   D-Fructose 1-phosphate ⇌ Dihydroxyacetone phosphate + D-Glyceraldehyde  (cytosol)
   Genes: YE105_RS16720

20. Triokinase (TRIOK), EC 2.7.1.28
   ATP + D-Glyceraldehyde → ADP + Glyceraldehyde 3-phosphate + H+  (cytosol)
   Genes: WP_013649119.1 or YE105_RS02010

Genes: WP_005158011.1, WP_005161217.1, WP_005160891.1, YE105_RS00060, YE105_RS11160, WP_005158965.1, WP_005163879.1, YE105_RS00535, YE105_RS16720, YE105_RS06250, YE105_RS14035, WP_013650126.1, YE105_RS07920, WP_013649619.1, YE105_RS01490, WP_013650643.1, YE105_RS20205, YE105_RS07900, WP_005164757.1, YE105_RS20005, YE105_RS11570, WP_013650618.1, YE105_RS07905, YE105_RS15785, WP_005158505.1, YE105_RS19540, WP_013650576.1, YE105_RS03725, WP_013649262.1, WP_013649119.1, YE105_RS02010, YE105_RS20085, WP_013650628.1, YE105_RS18750, WP_005165452.1